CP022560 (sDiegoMart/coralme): Tyrosine metabolism
Organism: an organism or community that the file does not name
4 reactions and 3 genes.
The model file names no subsystems; reactions are grouped by the subsystem or pathway that their identifiers have in BiGG, VMH, KEGG or MetaCyc, so a group may be only a fragment of its pathway.

- O2 + Homogentisate → H+ + 4 Maleylacetoacetate in the cytosol. Homogentisateoxygen 1 2 oxidoreductase  decyclizing (EC 1.13.11.5), encoded by G_PA14_38510 [CHR26_12275].
- 4 Maleylacetoacetate → 4 Fumarylacetoacetate in the cytosol. Maleylacetoacetate isomerase (EC 5.2.1.2, 5.2.1.4), encoded by G_PA14_38550 [CHR26_12285].
- H2O + 4 Fumarylacetoacetate → H+ + Acetoacetate + Fumarate in the cytosol. Fumarylacetoacetase (EC 3.7.1.2), encoded by G_PA14_38530 [CHR26_12280].
- H2O + O2 + Tyramine ⇌ Hydrogen peroxide + Ammonium + 4-Hydroxyphenylacetaldehyde in the cytosol. TYRDH (EC 1.4.3.4, 1.4.3.22, 1.4.9.2, 1.4.3.21, 1.4.99.4), no gene assigned.